AGORA 1.03 Bacillus vallismortis DV1-F-3: Folate metabolism
Organism: Bacillus vallismortis DV1-F-3
22 reactions and 21 genes.

1. alkaline phosphatase (Dihydroneopterin) (AKP1), EC 3.1.3.1
   7,8-dihydroneopterin 3-triphosphate(4-) + 3 Water → Dihydroneopterin + 2 proton + 3 hydrogenphosphate  (cytosol)
   Genes: g.23549.CDS.1462 or g.23549.CDS.1254 or g.23549.CDS.3509

2. dihydrofolate synthase (DHFS), EC 6.3.2.12, 6.3.2.17
   ATP + Dihydropteroate + L-glutamate(1-) → ADP + 7,8-Dihydrofolate + proton + hydrogenphosphate  (cytosol)
   Genes: 1051502.3.peg.2876

3. dihydrofolate reductase (DHFOR2)
   7,8-Dihydrofolate + Nicotinamide adenine dinucleotide phosphate ⇌ Folate + Nicotinamide adenine dinucleotide phosphate - reduced  (cytosol)
   Genes: g.23549.CDS.1515 or g.23549.CDS.329

4. Dihydrofolate Reductase (DHFR), EC 1.5.1.3
   7,8-Dihydrofolate + proton + Nicotinamide adenine dinucleotide phosphate - reduced ⇌ Nicotinamide adenine dinucleotide phosphate + 5,6,7,8-Tetrahydrofolate  (cytosol)
   Genes: 1051502.3.peg.299 or 1051502.3.peg.990

5. Folylpolyglutamate Synthetase (FPGS)
   ATP + 4 L-glutamate(1-) + 5,6,7,8-Tetrahydrofolate → pentaglutamyl folate (THF) + ADP + 3 Water + proton + hydrogenphosphate  (cytosol)
   Genes: 1051502.3.peg.2876

6. TetrahydrofolateL-glutamate gamma-ligase (ADP-forming) (FPGS_tm), EC 6.3.2.17
   ATP + L-glutamate(1-) + 5,6,7,8-Tetrahydrofolate → ADP + proton + hydrogenphosphate + Tetrahydrofolyl-[Glu](2)  (cytosol)
   Genes: g.23549.CDS.2312 and g.23549.CDS.2312

7. Formate-Tetrahydrofolate Ligase (FTHFL)
   ATP + Formate + 5,6,7,8-Tetrahydrofolate → 10-Formyltetrahydrofolate + ADP + hydrogenphosphate  (cytosol)
   Genes: g.23549.CDS.4208 or g.23549.CDS.3967

8. Folylpolyglutamate Synthetase (10Fthf) (FPGS7)
   10-Formyltetrahydrofolate + ATP + 4 L-glutamate(1-) → 10-formyltetrahydrofolate-[Glu](5) + ADP + 3 Water + proton + hydrogenphosphate  (cytosol)
   Genes: g.23549.CDS.2312 and g.23549.CDS.2312

9. formyltetrahydrofolate deformylase (FTHFD), EC 3.5.1.10
   10-Formyltetrahydrofolate + Water → Formate + proton + 5,6,7,8-Tetrahydrofolate  (cytosol)
   Genes: g.23549.CDS.3268

10. Glutamate formiminotransferase (EC 2.1.2.5) @ Glutamate formyltransferase (GLUFORT)
   5-Formiminotetrahydrofolate + L-glutamate(1-) ⇌ N-Formimidoyl-L-glutamate + proton + 5,6,7,8-Tetrahydrofolate  (cytosol)
   Genes: g.23549.CDS.340

11. Glycine Cleavage System (GLYCL), EC 1.4.4.2, 1.8.1.4, 2.1.2.10
   Glycine + Nicotinamide adenine dinucleotide + 5,6,7,8-Tetrahydrofolate → carbon dioxide + 5,10-Methylenetetrahydrofolate + Nicotinamide adenine dinucleotide - reduced + Ammonium  (cytosol)
   Genes: g.23549.CDS.1798

12. methylenetetrahydrofolate reductase NADPH2 (METFR)
   5-Methyltetrahydrofolate + Nicotinamide adenine dinucleotide phosphate ⇌ 2 proton + 5,10-Methylenetetrahydrofolate + Nicotinamide adenine dinucleotide phosphate - reduced  (cytosol)
   Genes: g.23549.CDS.1857

13. Methylenetetrahydrofolate Dehydrogenase (NADP) (MTHFD), EC 1.5.1.5
   5,10-Methylenetetrahydrofolate + Nicotinamide adenine dinucleotide phosphate ⇌ 5,10-Methenyltetrahydrofolate + Nicotinamide adenine dinucleotide phosphate - reduced  (cytosol)
   Genes: g.23549.CDS.509 and g.23549.CDS.509

14. aminomethyltransferase (FOMETR)
   5-formyltetrahydrofolate(2-) + proton ⇌ Water + 5,10-Methenyltetrahydrofolate  (cytosol)
   Genes: g.23549.CDS.1798

15. Methenyltetrahydrofolate Cyclohydrolase (MTHFC), EC 1.5.1.15, 3.5.4.9
   Water + 5,10-Methenyltetrahydrofolate ⇌ 10-Formyltetrahydrofolate + proton  (cytosol)
   Genes: (g.23549.CDS.4208 or g.23549.CDS.3967) or (g.23549.CDS.509 and g.23549.CDS.509)

16. Methylenetetrahydrofolate Dehydrogenase (NAD) (MTHFD2), EC 1.5.1.15
   5,10-Methylenetetrahydrofolate + Nicotinamide adenine dinucleotide ⇌ 5,10-Methenyltetrahydrofolate + Nicotinamide adenine dinucleotide - reduced  (cytosol)

17. 5-Methyltetrahydrofolate:NAD+ Oxidoreductase / Ec:1.5.1.20 (r0792)
   5-Methyltetrahydrofolate + Nicotinamide adenine dinucleotide ⇌ 2 proton + 5,10-Methylenetetrahydrofolate + Nicotinamide adenine dinucleotide - reduced  (cytosol)
   Genes: g.23549.CDS.1857

18. 5-Formethyltetrahydrofolate Cyclo-Ligase (FTHFCL), EC 6.3.3.2
   5-formyltetrahydrofolate(2-) + ATP → ADP + 5,10-Methenyltetrahydrofolate + hydrogenphosphate  (cytosol)
   Genes: g.23549.CDS.766

19. GTP 7, 8-8, 9-Dihydrolase (r0120), EC 3.5.4.16
   GTP + Water → Formamidopyrimidine nucleoside triphosphate  (cytosol)
   Genes: g.23549.CDS.3104 or g.23549.CDS.4040 or (g.23549.CDS.627 or g.23549.CDS.1714)

20. Formamidopyrimidine Nucleoside Triphosphate 7, 8-8, 9-Dihydrolase (r0775), EC 3.5.4.16
   Formamidopyrimidine nucleoside triphosphate + Water → 2,5-Diaminopyrimidine nucleoside triphosphate + Formate + proton  (cytosol)
   Genes: g.23549.CDS.3104 or g.23549.CDS.4040 or (g.23549.CDS.627 or g.23549.CDS.1714)

21. GTP 7, 8-8, 9-Dihydrolase (r0777), EC 3.5.4.16
   2,5-Diaminopyrimidine nucleoside triphosphate → 2,5-Diamino-6-(5-triphosphoryl-3,4-trihydroxy-2-oxopentyl)- amino-4-oxopyrimidine  (cytosol)
   Genes: g.23549.CDS.3104 or g.23549.CDS.4040 or (g.23549.CDS.1714 or g.23549.CDS.627)

22. 2-Amino-4-Hydroxy-6- (Erythro-1, 2, 3-Trihydroxypropyl) Dihydropteridine Triphosphate 7, 8-8, 9-Dihydrolase (r0708), EC 3.5.4.16
   7,8-dihydroneopterin 3-triphosphate(4-) + Water → 2,5-Diamino-6-(5-triphosphoryl-3,4-trihydroxy-2-oxopentyl)- amino-4-oxopyrimidine  (cytosol)
   Genes: g.23549.CDS.3104 or g.23549.CDS.4040 or (g.23549.CDS.627 or g.23549.CDS.1714)